KBase model GCF_001610955.1: Ubiquinone and other terpenoid-quinone biosynthesis
Organism: Geobacillus thermoleovorans
15 reactions and 8 genes.
The model file names no subsystems; reactions are grouped by the subsystem or pathway that their identifiers have in BiGG, VMH, KEGG or MetaCyc, so a group may be only a fragment of its pathway.

1. L-Tyrosine:2-oxoglutarate aminotransferase (rxn00527_c0), EC 2.6.1.1, 2.6.1.5, 2.6.1.57
   2-Oxoglutarate + L-Tyrosine <-> L-Glutamate + p-hydroxyphenylpyruvate  (cytosol)
   Genes: GT3570_RS10330 or hisC

2. Chorismate hydroxymutase (rxn01258_c0), EC 5.4.4.2, 5.4.99.6
   Chorismate <-> Isochorismate  (cytosol)
   Genes: GT3570_RS14065 or GT3570_RS14065

3. 2-succinyl-5-enolpyruvyl-6-hydroxy-3-cyclohexene-1-carboxylate synthase (rxn11702_c0), EC 2.2.1.9
   2-Oxoglutarate + H+ + Isochorismate -> CO2 + 2-Succinyl-5-enolpyruvyl-6-hydroxy-3-cyclohexene-1-carboxylate  (cytosol)
   Genes: menD

4. 2-succinyl-6-hydroxy-2,4-cyclohexadiene-1-carboxylate synthase (rxn11703_c0), EC 4.2.99.20
   2-Succinyl-5-enolpyruvyl-6-hydroxy-3-cyclohexene-1-carboxylate -> Pyruvate + SHCHC  (cytosol)
   Genes: GT3570_RS14055

5. (1R,6R)-6-hydroxy-2-succinylcyclohexa-2,4-diene-1-carboxylate hydrolyase (2-succinylbenzoate-forming) (rxn02832_c0), EC 4.2.1.113
   SHCHC -> H2O + Succinylbenzoate  (cytosol)
   Genes: menC

6. O-Succinylbenzoate:CoA ligase (AMP-forming) (rxn02831_c0), EC 6.2.1.26
   ATP + CoA + Succinylbenzoate -> PPi + AMP + H+ + Succinylbenzoyl-CoA  (cytosol)
   Genes: GT3570_RS14045

7. O-Succinylbenzoyl-CoA 1,4-dihydroxy-2-naphthoate-lyase (rxn02898_c0), EC 4.1.3.36
   Succinylbenzoyl-CoA -> CoA + 1-4-Dihydroxy-2-naphthoate  (cytosol)
   Genes: GT3570_RS14050

8. 4-(2-carboxyphenyl)-4-oxobutanoyl-CoA dehydratase (cyclizing) (rxn05024_c0), EC 4.1.3.36
   H+ + Succinylbenzoyl-CoA -> H2O + 1,4-Dihydroxy-2-naphthoyl-CoA  (cytosol)
   Genes: GT3570_RS14050

9. rxn03397_c0, EC 2.1.1.201
   S-Adenosyl-L-methionine + 2-Octaprenyl-6-methoxy-1,4-benzoquinone -> S-Adenosyl-homocysteine + H+ + 2-Octaprenyl-3-methyl-6-methoxy-1,4-benzoquinone  (cytosol)

10. 2-Octaprenyl-3-methyl-6-methoxy-1,4-benzoquinone ,NADPH2:oxygen oxidoreductase (rxn04139_c0), EC 1.14.13.-
   NADPH + O2 + H+ + 2-Octaprenyl-3-methyl-6-methoxy-1,4-benzoquinone -> H2O + NADP + 2-Octaprenyl-3-methyl-5-hydroxy-6-methoxy-1,4-benzoquinone  (cytosol)

11. 3-demethylubiquinone-9 3-o-methyltransferase (rxn11946_c0), EC 2.1.1.64
   S-Adenosyl-L-methionine + 2-Octaprenyl-3-methyl-5-hydroxy-6-methoxy-1,4-benzoquinone -> S-Adenosyl-homocysteine + H+ + Ubiquinone-8  (cytosol)

12. chorismate pyruvate-lyase (4-hydroxybenzoate-forming) (rxn00966_c0), EC 4.1.3.40
   Chorismate -> Pyruvate + 4-Hydroxybenzoate  (cytosol)

13. all-trans-octaprenyl-diphosphate:4-hydroxybenzoate 3-octaprenyltransferase (rxn03893_c0), EC 2.5.1.-, 2.5.1.39
   4-Hydroxybenzoate + Farnesylfarnesylgeraniol -> PPi + H+ + 3-Octaprenyl-4-hydroxybenzoate  (cytosol)

14. 3-octaprenyl-4-hydroxybenzoate carboxy-lyase (rxn03393_c0), EC 4.1.1.-
   H+ + 3-Octaprenyl-4-hydroxybenzoate -> CO2 + 2-Octaprenylphenol  (cytosol)

15. S-adenosyl-L-methionine:3-(all-trans-octaprenyl)benzene-1,2-diol 2-O-methyltransferase (rxn03395_c0), EC 2.1.1.222
   S-Adenosyl-L-methionine + 2-Octaprenyl-6-hydroxyphenol -> S-Adenosyl-homocysteine + H+ + 2-Octaprenyl-6-methoxyphenol  (cytosol)